Plastoquinone biosynthesis in Arabidopsis thaliana
Subsystem of Model Exported from COBRA Toolbox (emilpaulitz/PCM), a genome-scale metabolic model of Arabidopsis thaliana. It holds 5 reactions and 10 genes.

reaction | equation | compartment | EC | gene rule | PMID
R00734: L-tyrosine:2-oxoglutarate aminotransferase | alpha-Ketoglutarate, 2-Oxoglutarate + H+, proton + L-Tyrosine ⇌ Glutamate + 3-(4-Hydroxyphenyl)pyruvate | chloroplast | 2.6.1.1, 2.6.1.9 | ASP5 or ASP3 or HISN6B or HPA1 or AAT | -
R02521: 4-hydroxyphenylpyruvate:oxygen oxidoreductase (hydroxylating,decarboxylating); 1.13.11.27 | O2, oxygen + 3-(4-Hydroxyphenyl)pyruvate → CO2, carbon dioxide + Homogentisate | chloroplast | 1.13.11.27 | PDS1 | -
R08782: all-trans-nonaprenyl-diphosphate:homogentisate nonaprenyltransferase (decarboxylating); 2.5.1.117 | all-trans-Nonaprenyl diphosphate + Homogentisate ⇌ CO2, carbon dioxide + Diphosphate, Pyrophosphate + 3 H+, proton + 2-Methyl-6-solanyl-1,4-benzoquinol | chloroplast | 2.5.1.117 | HST | -
R09251: geranylgeranyl-diphosphate:isopentenyl-diphosphate transtransferase (adding 5 isopentenyl units; 2.5.1.85 | 3 H+, proton + 5 [PR0101] Isopentenyl_diphosphate + Geranylgeranyl_diphosphate → 5 Diphosphate, Pyrophosphate + all-trans-Nonaprenyl diphosphate | chloroplast | 2.5.1.85 | SPS2 or SPS1 | -
R10709: S-adenosyl-L-methionine:2-methyl-6-solanyl-1,4-benzoquinol C3-methyltransferase | S-Adenosylmethionine + 2-Methyl-6-solanyl-1,4-benzoquinol → Adenosylhomocysteine + H+, proton + Plastoquinol-9 | chloroplast | 2.1.1.295 | APG1 | -

Genes: ASP5, ASP3, HISN6B, HPA1, AAT, SPS2, SPS1, APG1, HST, PDS1